A KEGG organism pathway
Organism: Campylobacter jejuni subsp. jejuni YH001 (Prokaryotes > Bacteria > Campylobacterota > Campylobacter)
Projected from a reference pathway through KEGG orthologs, so not all of it need apply to this organism.

Reactions
L-Tyrosine <=> 3-(4-Hydroxyphenyl)pyruvate. L-Tyrosine + 2-Oxoglutarate <=> 3-(4-Hydroxyphenyl)pyruvate + L-Glutamate (R00734, EC 2.6.1.1, 2.6.1.9). Catalysed by aspartate aminotransferase: aspB (QZ67_00828); histidinol-phosphate aminotransferase: hisC (QZ67_00317).

Name of this pathway: Tyrosine metabolism - Campylobacter jejuni subsp. jejuni YH001
KEGG pathway cjy00350
Class: Metabolism > Amino acid metabolism
